Cardiolipin Biosynthesis CL(i-14:0/a-13:0/i-22:0/i-17:0)[rac] (SMP0359100)

Organism: Homo sapiens
Category: Metabolite Pathway / Metabolic

Reactions among these elements:
1. Dihydroxyacetone phosphate + NADH => Glycerol 3-phosphate + NAD; enzyme: Glycerol-3-phosphate dehydrogenase [NAD(+)], cytoplasmic (GPD1)
2. Isotetradecanoyl-CoA + Glycerol 3-phosphate => Coenzyme A + LysoPA(i-14:0/0:0); enzyme: Glycerol-3-phosphate acyltransferase (GPAM)
3. LysoPA(i-14:0/0:0) + Anteisotridecanoyl-CoA => PA(i-14:0/a-13:0) + Coenzyme A; enzyme: 1-Acyl-sn-glycerol-3-phosphate acyltransferase epsilon (AGPAT5)
4. Cytidine triphosphate + PA(i-14:0/a-13:0) => Pyrophosphate + CDP-DG(i-14:0/a-13:0); enzyme: Phosphatidate cytidylyltransferase 2 (CDS2)
5. CDP-DG(i-14:0/a-13:0) + Glycerol 3-phosphate => PGP(i-14:0/a-13:0) + Cytidine monophosphate; enzyme: CDP-diacylglycerol--glycerol-3-phosphate 3-phosphatidyltransferase, mitochondrial (PGS1)

Proteins:
Glycerol-3-phosphate dehydrogenase [NAD(+)], cytoplasmic (GPD1, P21695); 1-Acyl-sn-glycerol-3-phosphate acyltransferase epsilon (AGPAT5, Q9NUQ2); Phosphatidate cytidylyltransferase 2 (CDS2, O95674); CDP-diacylglycerol--glycerol-3-phosphate 3-phosphatidyltransferase, mitochondrial (PGS1, Q32NB8); Phosphatidylglycerophosphatase and protein-tyrosine phosphatase 1 (PTPMT1, Q8WUK0); Cardiolipin synthase (CRLS1, Q9UJA2); Glycerol-3-phosphate acyltransferase

Genes in the diagram:
GPAM

Metabolites:
Anteisotridecanoyl-CoA; CDP-DG(i-14:0/a-13:0); CDP-DG(i-22:0/i-17:0); Coenzyme A; Cytidine monophosphate; Cytidine triphosphate; Dihydroxyacetone phosphate; Glycerol 3-phosphate; Hydrogen Ion; Isotetradecanoyl-CoA; LysoPA(i-14:0/0:0); NAD; NADH; PA(i-14:0/a-13:0); PG(16:0/16:0); PGP(i-14:0/a-13:0); Phosphate; Pyrophosphate; Water

Description:
Cardiolipin (CL) is an important component of the inner mitochondrial membrane where it constitutes about 20% of the total lipid composition. It is essential for the optimal function of numerous enzymes that are involved in mitochondrial energy metabolism (Wikipedia). Cardiolipin biosynthesis occurs mainly in the mitochondria, but there also exists an alternative synthesis route for CDP-diacylglycerol that takes place in the endoplasmic reticulum. This second route may supplement this pathway. All membrane-localized enzymes are coloured dark green in the image. First, dihydroxyacetone phosphate (or glycerone phosphate) from glycolysis is used by the cytosolic enzyme glycerol-3-phosphate dehydrogenase [NAD(+)] to synthesize sn-glycerol 3-phosphate. Second, the mitochondrial outer membrane enzyme glycerol-3-phosphate acyltransferase esterifies an acyl-group to the sn-1 position of sn-glycerol 3-phosphate to form 1-acyl-sn-glycerol 3-phosphate (lysophosphatidic acid or LPA). Third, the enzyme 1-acyl-sn-glycerol-3-phosphate acyltransferase converts LPA into phosphatidic acid (PA or 1,2-diacyl-sn-glycerol 3-phosphate) by esterifying an acyl-group to the sn-2 position of the glycerol backbone. PA is then transferred to the inner mitochondrial membrane to continue cardiolipin synthesis. Fourth, magnesium-dependent phosphatidate cytidylyltransferase catalyzes the conversion of PA into CDP-diacylglycerol. Fifth, CDP-diacylglycerol--glycerol-3-phosphate 3-phosphatidyltransferase synthesizes phosphatidylglycerophosphate (PGP). Sixth, phosphatidylglycerophosphatase and protein-tyrosine phosphatase dephosphorylates PGP to form phosphatidylglycerol (PG). Last, cardiolipin synthase catalyzes the synthesis of cardiolipin by transferring a phosphatidyl group from a second CDP-diacylglycerol to PG. It requires a divalent metal cation cofactor.

References:
PMID 16678169, PMID 21173190, PMID 22409430, PMID 16460752, PMID 24549054, PMID 7772607, PMID 14702039, PMID 17974005